Alcanivorax-pacificus (paromita98/RECONSTRUCTION-OF-GENOME-SCALE-METABOLIC-MODEL): linoleate biosynthesis II (animals)
Organism: Isoalcanivorax pacificus
33 reactions.

1. Butanoate:CoA ligase (AMP-forming) (rxn00873_c0), EC 6.2.1.3
   ATP + CoA + Butyrate -> PPi + H+ + AMP + Butyryl-CoA  (cytosol)

2. Palmitate:CoA ligase (AMP-forming) (rxn00947_c0), EC 6.2.1.3
   ATP + CoA + Palmitate -> PPi + H+ + AMP + Palmitoyl-CoA  (cytosol)

3. FACOAL140(ISO) (rxn05247_c0), EC 6.2.1.3
   ATP + CoA + fa1 -> PPi + AMP + fa1coa  (cytosol)

4. FACOAL150(anteiso) (rxn05248_c0), EC 6.2.1.3
   ATP + CoA + fa4 -> PPi + AMP + fa4coa  (cytosol)

5. FACOAL150(ISO) (rxn05249_c0), EC 6.2.1.3
   ATP + CoA + fa3 -> PPi + AMP + fa3coa  (cytosol)

6. FACOAL160(ISO) (rxn05250_c0), EC 6.2.1.3
   ATP + CoA + fa6 -> PPi + AMP + fa6coa  (cytosol)

7. FACOAL170(anteiso) (rxn05251_c0), EC 6.2.1.3
   ATP + CoA + fa12 -> PPi + AMP + fa12coa  (cytosol)

8. FACOAL170(ISO) (rxn05252_c0), EC 6.2.1.3
   ATP + CoA + fa11 -> PPi + AMP + fa11coa  (cytosol)

9. acyl-coenzyme A ligase (rxn05736_c0), EC 6.2.1.3
   ATP + CoA + Myristic acid -> PPi + H+ + AMP + Myristoyl-CoA  (cytosol)

10. fatty-acid-CoA ligase (decanoate transport via vectoral Co-A coupling) (rxn08448_c0), EC 6.2.1.3
   ATP [cytosol] + CoA [cytosol] + H+ [extracellular space] + Decanoate [extracellular space] -> PPi [cytosol] + 2 H+ [cytosol] + AMP [cytosol] + Decanoyl-CoA [cytosol]

11. fatty-acid-CoA ligase (dodecanoate transport via vectoral Co-A coupling) (rxn08449_c0), EC 6.2.1.3
   ATP [cytosol] + CoA [cytosol] + H+ [extracellular space] + ddca [extracellular space] -> PPi [cytosol] + 2 H+ [cytosol] + AMP [cytosol] + Lauroyl-CoA [cytosol]

12. fatty-acid-CoA ligase (tetradecanoate transport via vectoral Co-A coupling) (rxn08450_c0), EC 6.2.1.3
   ATP [cytosol] + CoA [cytosol] + H+ [extracellular space] + Myristic acid [extracellular space] -> PPi [cytosol] + 2 H+ [cytosol] + AMP [cytosol] + Myristoyl-CoA [cytosol]

13. fatty-acid-CoA ligase (tetradecenoate transport via vectoral Co-A coupling) (rxn08451_c0), EC 6.2.1.3
   ATP [cytosol] + CoA [cytosol] + H+ [extracellular space] + tetradecenoate [extracellular space] -> PPi [cytosol] + H+ [cytosol] + AMP [cytosol] + Tetradecenoyl-CoA [cytosol]

14. fatty-acid-CoA ligase (hexadecanoate transport via vectoral Co-A coupling) (rxn08452_c0), EC 6.2.1.3
   ATP [cytosol] + CoA [cytosol] + H+ [extracellular space] + Palmitate [extracellular space] -> PPi [cytosol] + 2 H+ [cytosol] + AMP [cytosol] + Palmitoyl-CoA [cytosol]

15. fatty-acid-CoA ligase (hexadecenoate transport via vectoral Co-A coupling) (rxn08453_c0), EC 6.2.1.3
   ATP [cytosol] + CoA [cytosol] + H+ [extracellular space] + hexadecenoate [extracellular space] -> PPi [cytosol] + H+ [cytosol] + AMP [cytosol] + Hexadecenoyl-CoA [cytosol]

16. fatty-acid-CoA ligase (octadecanoate transport via vectoral Co-A coupling) (rxn08454_c0), EC 6.2.1.3
   ATP [cytosol] + CoA [cytosol] + H+ [extracellular space] + ocdca [extracellular space] -> PPi [cytosol] + 2 H+ [cytosol] + AMP [cytosol] + strcoa [cytosol]

17. fatty-acid-CoA ligase (octadecenoate transport via vectoral Co-A coupling) (rxn08455_c0), EC 6.2.1.3
   ATP [cytosol] + CoA [cytosol] + H+ [extracellular space] + octadecenoate [extracellular space] -> PPi [cytosol] + H+ [cytosol] + AMP [cytosol] + Octadecenoyl-CoA [cytosol]

18. fatty-acid-CoA ligase (hexanoate transport via vectoral Co-A coupling) (rxn08456_c0), EC 6.2.1.3
   ATP [cytosol] + CoA [cytosol] + H+ [extracellular space] + Hexanoate [extracellular space] -> PPi [cytosol] + 2 H+ [cytosol] + AMP [cytosol] + Hexanoyl-CoA [cytosol]

19. fatty-acid-CoA ligase (octanoate transport via vectoral Co-A coupling) (rxn08457_c0), EC 6.2.1.3
   ATP [cytosol] + CoA [cytosol] + H+ [extracellular space] + octanoate [extracellular space] -> PPi [cytosol] + 2 H+ [cytosol] + AMP [cytosol] + Octanoyl-CoA [cytosol]

20. octanoyl-CoA ligase (rxn09444_c0), EC 6.2.1.3
   ATP + CoA + octanoate -> PPi + H+ + AMP + Octanoyl-CoA  (cytosol)

21. fatty-acid--CoA ligase (octadecynoate) (rxn09447_c0), EC 6.2.1.3
   ATP + CoA + octadecynoate -> PPi + AMP + Octadecynoyl-CoA  (cytosol)

22. acyl-coenzyme A ligase (rxn09449_c0), EC 6.2.1.3
   ATP + CoA + ocdca -> PPi + H+ + AMP + strcoa  (cytosol)

23. acyl-coenzyme A ligase (rxn09452_c0), EC 6.2.1.3
   ATP + CoA + ddca -> PPi + H+ + AMP + Lauroyl-CoA  (cytosol)

24. fatty-acid--CoA ligase (decanoate), peroxisomal (rxn09453_c0), EC 6.2.1.3
   ATP + CoA + Decanoate -> PPi + H+ + AMP + Decanoyl-CoA  (cytosol)

25. fatty-acid--CoA ligase (Iso-C16:1) (rxn10019_c0), EC 6.2.1.3
   ATP + CoA + Fatty acid (Iso-C16:1) <-> PPi + H+ + AMP + Iso-C16:1 CoA  (cytosol)

26. fatty-acid--CoA ligase (anteiso-C17:1) (rxn10020_c0), EC 6.2.1.3
   ATP + CoA + Fatty acid (Anteiso-C17:1) <-> PPi + H+ + AMP + Anteiso-C17:1 CoA  (cytosol)

27. fatty-acid--CoA ligase (Iso-C17:1) (rxn10021_c0), EC 6.2.1.3
   ATP + CoA + Fatty acid (Iso-C17:1) <-> PPi + H+ + AMP + Iso-C17:1 CoA  (cytosol)

28. fatty-acid--CoA ligase (Iso-C14:0) (rxn10404_c0), EC 6.2.1.3
   ATP + CoA + fa1 -> PPi + AMP + Iso-C14:0 CoA  (cytosol)

29. fatty-acid--CoA ligase (anteiso-C15:0) (rxn10405_c0), EC 6.2.1.3
   ATP + CoA + fa4 -> PPi + AMP + Anteiso-C15:0 CoA  (cytosol)

30. fatty-acid--CoA ligase (Iso-C15:0) (rxn10406_c0), EC 6.2.1.3
   ATP + CoA + fa3 -> PPi + AMP + Iso-C15:0 CoA  (cytosol)

31. fatty-acid--CoA ligase (Iso-C16:0) (rxn10407_c0), EC 6.2.1.3
   ATP + CoA + fa6 -> PPi + AMP + Iso-C16:0 CoA  (cytosol)

32. fatty-acid--CoA ligase (Iso-C17:0) (rxn10409_c0), EC 6.2.1.3
   ATP + CoA + fa11 -> PPi + AMP + Iso-C17:0 CoA  (cytosol)

33. acyl coa transferase (c18:1(c9)) (rxn12282_c0), EC 6.2.1.3
   ATP + CoA + Oleate -> PPi + H+ + AMP + cis-octadec-9-enoyl-coa  (cytosol)